Fatty acid biosynthesis in Lactobacillus kefiranofaciens subsp. kefirgranum DSM 10550 = JCM 8572
Subsystem of Lactobacillus kefiranofaciens subsp. kefirgranum DSM 10550 = JCM 8572 (Tjmoutinho/Lactobacillus), a genome-scale metabolic model of Lactobacillus kefiranofaciens subsp. kefirgranum DSM 10550 = JCM 8572. It holds 18 reactions and 4 genes.
The model file names no subsystems; reactions are grouped by the subsystem or pathway that their identifiers have in BiGG, VMH, KEGG or MetaCyc, so a group may be only a fragment of its pathway.

reaction | equation | compartment | EC | gene rule | PMID
Dodecanoyl-[acyl-carrier protein]:malonyl-CoA C-acyltransferase(decarboxylating, oxoacyl- and enoyl-reducing) | NADH + 2 H+ + (2E)-Dodecenoyl-[acp] => NAD + Dodecanoyl-ACP | cytosol | 1.3.1.9, 2.3.1.86 | 1423828_._4_._peg_._2208 | -
dodecanoyl-[acyl-carrier-protein]:malonyl-[acyl-carrier-protein] C-acyltransferase (decarboxylating) | Dodecanoyl-ACP + Malonyl-acyl-carrierprotein- => CO2 + 3-oxotetradecanoyl-acp + ACP | cytosol | 2.3.1.179, 2.3.1.180, 2.3.1.41 | 1423828_._4_._peg_._1952 and 1423828_._4_._peg_._1956 | -
[Acyl-carrier-protein] acetyltransferase | CoA + H+ + hexadecanoyl-acp <=> Palmitoyl-CoA + ACP | cytosol | - | 1423828_._4_._peg_._1954 | -
Malonyl-CoA:[acyl-carrier-protein] S-malonyltransferase | H+ + Malonyl-CoA + ACP <=> CoA + Malonyl-acyl-carrierprotein- | cytosol | 2.3.1.39, 2.3.1.85, 2.3.1.86 | 1423828_._4_._peg_._1954 | -
butyryl-[acyl-carrier protein]:malonyl-[acyl-carrier-protein] C-acyltransferase (decarboxylating) | Butyryl-ACP + Malonyl-acyl-carrierprotein- => CO2 + 3-Oxohexanoyl-[acp] + ACP | cytosol | 2.3.1.179, 2.3.1.180, 2.3.1.41 | 1423828_._4_._peg_._1952 and 1423828_._4_._peg_._1956 | -
acetyl-CoA:[acyl-carrier-protein] S-acetyltransferase | Acetyl-CoA + ACP <=> CoA + Acetyl-ACP | cytosol | 2.3.1.179, 2.3.1.180, 2.3.1.38 | 1423828_._4_._peg_._1952 and 1423828_._4_._peg_._1956 | -
Acyl-[acyl-carrier-protein]:malonyl-[acyl-carrier-protein] C-acyltransferase (decarboxylating) | Malonyl-acyl-carrierprotein- + Acetyl-ACP => CO2 + Acetoacetyl-ACP + ACP | cytosol | 2.3.1.179, 2.3.1.180, 2.3.1.41 | 1423828_._4_._peg_._1952 and 1423828_._4_._peg_._1956 | -
hexanoyl-[acyl-carrier protein]:malonyl-[acyl-carrier-protein] C-acyltransferase (decarboxylating) | H+ + Hexanoyl-ACP + Malonyl-acyl-carrierprotein- => CO2 + 3-oxooctanoyl-acp + ACP | cytosol | 2.3.1.179, 2.3.1.180, 2.3.1.41 | 1423828_._4_._peg_._1952 and 1423828_._4_._peg_._1956 | -
Decanoyl-[acyl-carrier protein]:malonyl-[acyl-carrier-protein] C-acyltransferase (decarboxylating) | Decanoyl-ACP + Malonyl-acyl-carrierprotein- => CO2 + 3-oxododecanoyl-acp + ACP | cytosol | 2.3.1.179, 2.3.1.180, 2.3.1.41 | 1423828_._4_._peg_._1952 and 1423828_._4_._peg_._1956 | -
Tetradecanoyl-[acyl-carrier protein]:malonyl-[acyl-carrier-protein] C-acyltransferase (decarboxylating) | Myristoyl-ACP + Malonyl-acyl-carrierprotein- => CO2 + 3-oxohexadecanoyl-acp + ACP | cytosol | 2.3.1.179, 2.3.1.180, 2.3.1.41 | 1423828_._4_._peg_._1952 and 1423828_._4_._peg_._1956 | -
Octanoyl-[acyl-carrier protein]:malonyl-[acyl-carrier-protein] C-acyltransferase (decarboxylating) | Octanoyl-ACP + Malonyl-acyl-carrierprotein- => CO2 + 3-oxodecanoyl-acp + ACP | cytosol | 2.3.1.179, 2.3.1.180, 2.3.1.41 | 1423828_._4_._peg_._1952 and 1423828_._4_._peg_._1956 | -
Decanoyl-[acyl-carrier protein]:malonyl-CoA C-acyltransferase(decarboxylating, oxoacyl- and enoyl-reducing) | NADH + 2 H+ + (2E)-Decenoyl-[acp] => NAD + Decanoyl-ACP | cytosol | 1.3.1.9, 2.3.1.86 | 1423828_._4_._peg_._2208 | -
Butyryl-[acyl-carrier protein]:malonyl-CoA C-acyltransferase(decarboxylating, oxoacyl- and enoyl-reducing) | NADH + 2 H+ + But-2-enoyl-[acyl-carrier protein] => NAD + Butyryl-ACP | cytosol | 1.3.1.9, 2.3.1.86 | 1423828_._4_._peg_._2208 | -
rxn07579 | NADH + H+ + (2E)-Octadecenoyl-[acp] <=> NAD + Stearoyl-[acyl-carrier protein] | cytosol | 1.3.1.-, 1.3.1.9 | 1423828_._4_._peg_._2208 | -
Octanoyl-[acyl-carrier protein]:malonyl-CoA C-acyltransferase(decarboxylating, oxoacyl- and enoyl-reducing) | NADH + H+ + (2E)-Octenoyl-[acp] => NAD + Octanoyl-ACP | cytosol | 1.3.1.9, 2.3.1.86 | 1423828_._4_._peg_._2208 | -
Hexadecanoyl-[acyl-carrier protein]:malonyl-CoA C-acyltransferase(decarboxylating, oxoacyl- and enoyl-reducing) | NADH + H+ + (2E)-Hexadecenoyl-[acp] => NAD + hexadecanoyl-acp | cytosol | 1.3.1.9, 2.3.1.86 | 1423828_._4_._peg_._2208 | -
Tetradecanoyl-[acyl-carrier protein]:malonyl-CoA C-acyltransferase(decarboxylating, oxoacyl- and enoyl-reducing) | NADH + 2 H+ + (2E)-Tetradecenoyl-[acp] => NAD + Myristoyl-ACP | cytosol | 1.3.1.9, 2.3.1.86 | 1423828_._4_._peg_._2208 | -
Hexanoyl-[acyl-carrier protein]:malonyl-CoA C-acyltransferase(decarboxylating, oxoacyl- and enoyl-reducing) | NADH + H+ + (2E)-Hexenoyl-[acp] => NAD + Hexanoyl-ACP | cytosol | 1.3.1.9, 2.3.1.86 | 1423828_._4_._peg_._2208 | -

Genes: 1423828_._4_._peg_._1952, 1423828_._4_._peg_._1956, 1423828_._4_._peg_._2208, 1423828_._4_._peg_._1954